Transport in Achromobacter insuavis (part 2 of 3)
Subsystem of unknown_taxon_SEED_model (opencobra/COBRA.papers), a genome-scale metabolic model of Achromobacter insuavis. It holds 144 reactions and 341 genes.
The model file names no subsystems; reactions are grouped by the subsystem or pathway that their identifiers have in BiGG, VMH, KEGG or MetaCyc, so a group may be only a fragment of its pathway.

- H+ [extracellular_0] + 2-keto-3-deoxygluconate [extracellular_0] <=> H+ [cytosol_0] + 2-keto-3-deoxygluconate [cytosol_0]. 2-dehydro-3-deoxy-D-gluconate transport via proton symport, reversible, encoded by Achromobacter_insuavis_AXX_A__.RAST.CDS.268.
- H2O [cytosol_0] + ATP [cytosol_0] + Gly-Phe [extracellular_0] => ADP [cytosol_0] + Phosphate [cytosol_0] + H+ [cytosol_0] + Gly-Phe [cytosol_0]. Gly-Phe ABC transporters (EC 3.A.1.5.-), encoded by (Achromobacter_insuavis_AXX_A__.RAST.CDS.6258 or Achromobacter_insuavis_AXX_A__.RAST.CDS.4385 or Achromobacter_insuavis_AXX_A__.RAST.CDS.2104 or Achromobacter_insuavis_AXX_A__.RAST.CDS.440 or Achromobacter_insuavis_AXX_A__.RAST.CDS.3286 or Achromobacter_insuavis_AXX_A__.RAST.CDS.5162 or Achromobacter_insuavis_AXX_A__.RAST.CDS.5053) or (Achromobacter_insuavis_AXX_A__.RAST.CDS.4116 or Achromobacter_insuavis_AXX_A__.RAST.CDS.5164 or Achromobacter_insuavis_AXX_A__.RAST.CDS.5389) or (Achromobacter_insuavis_AXX_A__.RAST.CDS.5054 or Achromobacter_insuavis_AXX_A__.RAST.CDS.2103 or Achromobacter_insuavis_AXX_A__.RAST.CDS.2548 or Achromobacter_insuavis_AXX_A__.RAST.CDS.3287 or Achromobacter_insuavis_AXX_A__.RAST.CDS.4384 or Achromobacter_insuavis_AXX_A__.RAST.CDS.3162 or Achromobacter_insuavis_AXX_A__.RAST.CDS.2454 or Achromobacter_insuavis_AXX_A__.RAST.CDS.439) or (Achromobacter_insuavis_AXX_A__.RAST.CDS.2551 or Achromobacter_insuavis_AXX_A__.RAST.CDS.3401 or Achromobacter_insuavis_AXX_A__.RAST.CDS.2555 or Achromobacter_insuavis_AXX_A__.RAST.CDS.1362 or Achromobacter_insuavis_AXX_A__.RAST.CDS.3290 or Achromobacter_insuavis_AXX_A__.RAST.CDS.6181 or Achromobacter_insuavis_AXX_A__.RAST.CDS.220) or (Achromobacter_insuavis_AXX_A__.RAST.CDS.4118 or Achromobacter_insuavis_AXX_A__.RAST.CDS.1143 or Achromobacter_insuavis_AXX_A__.RAST.CDS.3404 or Achromobacter_insuavis_AXX_A__.RAST.CDS.5391 or Achromobacter_insuavis_AXX_A__.RAST.CDS.5166 or Achromobacter_insuavis_AXX_A__.RAST.CDS.5722 or Achromobacter_insuavis_AXX_A__.RAST.CDS.2100 or Achromobacter_insuavis_AXX_A__.RAST.CDS.4377 or Achromobacter_insuavis_AXX_A__.RAST.CDS.441 or Achromobacter_insuavis_AXX_A__.RAST.CDS.6256).
- H2O [cytosol_0] + ATP [cytosol_0] + Spermidine [extracellular_0] => ADP [cytosol_0] + Phosphate [cytosol_0] + H+ [cytosol_0] + Spermidine [cytosol_0]. spermidine transport via ABC system (EC 3.6.3.31), encoded by Achromobacter_insuavis_AXX_A__.RAST.CDS.3945 and Achromobacter_insuavis_AXX_A__.RAST.CDS.3943 and Achromobacter_insuavis_AXX_A__.RAST.CDS.591 and Achromobacter_insuavis_AXX_A__.RAST.CDS.3944 and Achromobacter_insuavis_AXX_A__.RAST.CDS.593 and Achromobacter_insuavis_AXX_A__.RAST.CDS.594 and (Achromobacter_insuavis_AXX_A__.RAST.CDS.4809 or Achromobacter_insuavis_AXX_A__.RAST.CDS.2073 or Achromobacter_insuavis_AXX_A__.RAST.CDS.592).
- H2O [cytosol_0] + ATP [cytosol_0] + D-Methionine [extracellular_0] => ADP [cytosol_0] + Phosphate [cytosol_0] + H+ [cytosol_0] + D-Methionine [cytosol_0]. D methionine transport via ABC system (EC 7.4.2.j), encoded by (Achromobacter_insuavis_AXX_A__.RAST.CDS.6218 or Achromobacter_insuavis_AXX_A__.RAST.CDS.2470 or Achromobacter_insuavis_AXX_A__.RAST.CDS.3001) and unknown gene and (Achromobacter_insuavis_AXX_A__.RAST.CDS.1761 or Achromobacter_insuavis_AXX_A__.RAST.CDS.4924 or Achromobacter_insuavis_AXX_A__.RAST.CDS.3002 or Achromobacter_insuavis_AXX_A__.RAST.CDS.1635 or Achromobacter_insuavis_AXX_A__.RAST.CDS.6220 or Achromobacter_insuavis_AXX_A__.RAST.CDS.2471 or Achromobacter_insuavis_AXX_A__.RAST.CDS.2463).
- Formate [cytosol_0] + 3 H+ [cytosol_0] + Ubiquinone-8 [cytosol_0] => CO2 [cytosol_0] + 2 H+ [extracellular_0] + Ubiquinol-8 [cytosol_0]. formate dehydrogenase (quinone-8: 2 protons) (EC 1.2.2.1), encoded by Achromobacter_insuavis_AXX_A__.RAST.CDS.2484 and Achromobacter_insuavis_AXX_A__.RAST.CDS.2483 and unknown genes and (Achromobacter_insuavis_AXX_A__.RAST.CDS.2482 or Achromobacter_insuavis_AXX_A__.RAST.CDS.2481).
- H2O [cytosol_0] + ATP [cytosol_0] + Gly-Cys [extracellular_0] => ADP [cytosol_0] + Phosphate [cytosol_0] + H+ [cytosol_0] + Gly-Cys [cytosol_0]. Gly-Cys ABC transporters (EC 3.A.1.5.-), encoded by (Achromobacter_insuavis_AXX_A__.RAST.CDS.440 or Achromobacter_insuavis_AXX_A__.RAST.CDS.3286 or Achromobacter_insuavis_AXX_A__.RAST.CDS.2104 or Achromobacter_insuavis_AXX_A__.RAST.CDS.5053 or Achromobacter_insuavis_AXX_A__.RAST.CDS.5162 or Achromobacter_insuavis_AXX_A__.RAST.CDS.6258 or Achromobacter_insuavis_AXX_A__.RAST.CDS.4385) or (Achromobacter_insuavis_AXX_A__.RAST.CDS.4116 or Achromobacter_insuavis_AXX_A__.RAST.CDS.5389 or Achromobacter_insuavis_AXX_A__.RAST.CDS.5164) or (Achromobacter_insuavis_AXX_A__.RAST.CDS.2454 or Achromobacter_insuavis_AXX_A__.RAST.CDS.439 or Achromobacter_insuavis_AXX_A__.RAST.CDS.4384 or Achromobacter_insuavis_AXX_A__.RAST.CDS.3287 or Achromobacter_insuavis_AXX_A__.RAST.CDS.3162 or Achromobacter_insuavis_AXX_A__.RAST.CDS.5054 or Achromobacter_insuavis_AXX_A__.RAST.CDS.2548 or Achromobacter_insuavis_AXX_A__.RAST.CDS.2103) or (Achromobacter_insuavis_AXX_A__.RAST.CDS.1362 or Achromobacter_insuavis_AXX_A__.RAST.CDS.3290 or Achromobacter_insuavis_AXX_A__.RAST.CDS.220 or Achromobacter_insuavis_AXX_A__.RAST.CDS.6181 or Achromobacter_insuavis_AXX_A__.RAST.CDS.3401 or Achromobacter_insuavis_AXX_A__.RAST.CDS.2551 or Achromobacter_insuavis_AXX_A__.RAST.CDS.2555) or (Achromobacter_insuavis_AXX_A__.RAST.CDS.6256 or Achromobacter_insuavis_AXX_A__.RAST.CDS.441 or Achromobacter_insuavis_AXX_A__.RAST.CDS.4377 or Achromobacter_insuavis_AXX_A__.RAST.CDS.2100 or Achromobacter_insuavis_AXX_A__.RAST.CDS.5722 or Achromobacter_insuavis_AXX_A__.RAST.CDS.5166 or Achromobacter_insuavis_AXX_A__.RAST.CDS.5391 or Achromobacter_insuavis_AXX_A__.RAST.CDS.3404 or Achromobacter_insuavis_AXX_A__.RAST.CDS.1143 or Achromobacter_insuavis_AXX_A__.RAST.CDS.4118).
- H2O [cytosol_0] + ATP [cytosol_0] + Putrescine [extracellular_0] => ADP [cytosol_0] + Phosphate [cytosol_0] + H+ [cytosol_0] + Putrescine [cytosol_0]. putrescine transport via ABC system (EC 3.6.3.31), encoded by Achromobacter_insuavis_AXX_A__.RAST.CDS.3943 and Achromobacter_insuavis_AXX_A__.RAST.CDS.591 and Achromobacter_insuavis_AXX_A__.RAST.CDS.3945 and Achromobacter_insuavis_AXX_A__.RAST.CDS.594 and (Achromobacter_insuavis_AXX_A__.RAST.CDS.592 or Achromobacter_insuavis_AXX_A__.RAST.CDS.2073 or Achromobacter_insuavis_AXX_A__.RAST.CDS.4809) and Achromobacter_insuavis_AXX_A__.RAST.CDS.3944 and Achromobacter_insuavis_AXX_A__.RAST.CDS.593.
- H+ [extracellular_0] + XAN [extracellular_0] <=> H+ [cytosol_0] + XAN [cytosol_0]. Xanthine ion-coupled transport (EC 2.A.40.-.-), encoded by Achromobacter_insuavis_AXX_A__.RAST.CDS.1513.
- NADH [cytosol_0] + 4.5 H+ [cytosol_0] + Ubiquinone-8 [cytosol_0] <=> NAD [cytosol_0] + 3.5 H+ [extracellular_0] + Ubiquinol-8 [cytosol_0]. NADH dehydrogenase (ubiquinone-8 & 3.5 protons) (EC 1.6.5.3), encoded by Achromobacter_insuavis_AXX_A__.RAST.CDS.3438 and Achromobacter_insuavis_AXX_A__.RAST.CDS.3435 and Achromobacter_insuavis_AXX_A__.RAST.CDS.3440 and Achromobacter_insuavis_AXX_A__.RAST.CDS.3442 and Achromobacter_insuavis_AXX_A__.RAST.CDS.3439 and Achromobacter_insuavis_AXX_A__.RAST.CDS.3445 and Achromobacter_insuavis_AXX_A__.RAST.CDS.3436 and Achromobacter_insuavis_AXX_A__.RAST.CDS.3434 and Achromobacter_insuavis_AXX_A__.RAST.CDS.3447 and Achromobacter_insuavis_AXX_A__.RAST.CDS.3441 and Achromobacter_insuavis_AXX_A__.RAST.CDS.3444 and Achromobacter_insuavis_AXX_A__.RAST.CDS.3446 and Achromobacter_insuavis_AXX_A__.RAST.CDS.3437 and Achromobacter_insuavis_AXX_A__.RAST.CDS.3443.
- H2O [cytosol_0] + ATP [cytosol_0] + Gly-Gln [extracellular_0] => ADP [cytosol_0] + Phosphate [cytosol_0] + H+ [cytosol_0] + Gly-Gln [cytosol_0]. oligopeptide transporting ATPase (EC 3.6.3.23, 3.A.1.5.-), encoded by (Achromobacter_insuavis_AXX_A__.RAST.CDS.4385 or Achromobacter_insuavis_AXX_A__.RAST.CDS.6258 or Achromobacter_insuavis_AXX_A__.RAST.CDS.5162 or Achromobacter_insuavis_AXX_A__.RAST.CDS.5053 or Achromobacter_insuavis_AXX_A__.RAST.CDS.2104 or Achromobacter_insuavis_AXX_A__.RAST.CDS.3286 or Achromobacter_insuavis_AXX_A__.RAST.CDS.440) or (Achromobacter_insuavis_AXX_A__.RAST.CDS.4116 or Achromobacter_insuavis_AXX_A__.RAST.CDS.5164 or Achromobacter_insuavis_AXX_A__.RAST.CDS.5389) or (Achromobacter_insuavis_AXX_A__.RAST.CDS.2454 or Achromobacter_insuavis_AXX_A__.RAST.CDS.439 or Achromobacter_insuavis_AXX_A__.RAST.CDS.3287 or Achromobacter_insuavis_AXX_A__.RAST.CDS.4384 or Achromobacter_insuavis_AXX_A__.RAST.CDS.3162 or Achromobacter_insuavis_AXX_A__.RAST.CDS.5054 or Achromobacter_insuavis_AXX_A__.RAST.CDS.2103 or Achromobacter_insuavis_AXX_A__.RAST.CDS.2548) or (Achromobacter_insuavis_AXX_A__.RAST.CDS.3290 or Achromobacter_insuavis_AXX_A__.RAST.CDS.1362 or Achromobacter_insuavis_AXX_A__.RAST.CDS.6181 or Achromobacter_insuavis_AXX_A__.RAST.CDS.220 or Achromobacter_insuavis_AXX_A__.RAST.CDS.2551 or Achromobacter_insuavis_AXX_A__.RAST.CDS.3401 or Achromobacter_insuavis_AXX_A__.RAST.CDS.2555) or (Achromobacter_insuavis_AXX_A__.RAST.CDS.5166 or Achromobacter_insuavis_AXX_A__.RAST.CDS.5391 or Achromobacter_insuavis_AXX_A__.RAST.CDS.1143 or Achromobacter_insuavis_AXX_A__.RAST.CDS.3404 or Achromobacter_insuavis_AXX_A__.RAST.CDS.2100 or Achromobacter_insuavis_AXX_A__.RAST.CDS.5722 or Achromobacter_insuavis_AXX_A__.RAST.CDS.4377 or Achromobacter_insuavis_AXX_A__.RAST.CDS.6256 or Achromobacter_insuavis_AXX_A__.RAST.CDS.441 or Achromobacter_insuavis_AXX_A__.RAST.CDS.4118).
- H+ [extracellular_0] + Allantoin [extracellular_0] <=> H+ [cytosol_0] + Allantoin [cytosol_0]. allantoin transport in via proton symport, encoded by Achromobacter_insuavis_AXX_A__.RAST.CDS.2428 or Achromobacter_insuavis_AXX_A__.RAST.CDS.5786.
- H2O [cytosol_0] + ATP [cytosol_0] + L-Arabinose [extracellular_0] => ADP [cytosol_0] + Phosphate [cytosol_0] + H+ [cytosol_0] + L-Arabinose [cytosol_0]. L arabinose transport via ABC system, encoded by unknown gene and Achromobacter_insuavis_AXX_A__.RAST.CDS.2267 and unknown gene.
- H2O [cytosol_0] + ATP [cytosol_0] + Vitamin B12r [extracellular_0] => ADP [cytosol_0] + Phosphate [cytosol_0] + H+ [cytosol_0] + Vitamin B12r [cytosol_0]. ATP phosphohydrolase vitamin B12 importing (EC 3.6.3.33), encoded by Achromobacter_insuavis_AXX_A__.RAST.CDS.2642 and Achromobacter_insuavis_AXX_A__.RAST.CDS.142 and unknown gene.
- H+ [extracellular_0] + Cytosine [extracellular_0] <=> H+ [cytosol_0] + Cytosine [cytosol_0]. cytosine transport in via proton symport, encoded by (unknown gene and Achromobacter_insuavis_AXX_A__.RAST.CDS.2351) or (Achromobacter_insuavis_AXX_A__.RAST.CDS.2428 or Achromobacter_insuavis_AXX_A__.RAST.CDS.5786).
- H2O [cytosol_0] + ATP [cytosol_0] + L-Aspartate [extracellular_0] => ADP [cytosol_0] + Phosphate [cytosol_0] + L-Aspartate [cytosol_0] + H+ [cytosol_0]. ATP phosphohydrolase polar amino acid importing (EC 3.6.3.21), encoded by (Achromobacter_insuavis_AXX_A__.RAST.CDS.2664 or Achromobacter_insuavis_AXX_A__.RAST.CDS.1723 or Achromobacter_insuavis_AXX_A__.RAST.CDS.2126 or Achromobacter_insuavis_AXX_A__.RAST.CDS.1042 or Achromobacter_insuavis_AXX_A__.RAST.CDS.1515 or Achromobacter_insuavis_AXX_A__.RAST.CDS.754 or Achromobacter_insuavis_AXX_A__.RAST.CDS.5319 or Achromobacter_insuavis_AXX_A__.RAST.CDS.5195) and (Achromobacter_insuavis_AXX_A__.RAST.CDS.6289 or Achromobacter_insuavis_AXX_A__.RAST.CDS.5197 or Achromobacter_insuavis_AXX_A__.RAST.CDS.2127 or Achromobacter_insuavis_AXX_A__.RAST.CDS.2744 or Achromobacter_insuavis_AXX_A__.RAST.CDS.5155 or Achromobacter_insuavis_AXX_A__.RAST.CDS.2665) and (Achromobacter_insuavis_AXX_A__.RAST.CDS.2745 or Achromobacter_insuavis_AXX_A__.RAST.CDS.2666 or Achromobacter_insuavis_AXX_A__.RAST.CDS.6290 or Achromobacter_insuavis_AXX_A__.RAST.CDS.2128 or Achromobacter_insuavis_AXX_A__.RAST.CDS.4669) and Achromobacter_insuavis_AXX_A__.RAST.CDS.2129.
- H+ [extracellular_0] + D-Galactonate [extracellular_0] <=> H+ [cytosol_0] + D-Galactonate [cytosol_0]. D-galactonate transport via proton symport, reversible, encoded by Achromobacter_insuavis_AXX_A__.RAST.CDS.1503 or Achromobacter_insuavis_AXX_A__.RAST.CDS.4389.
- H2O [cytosol_0] + ATP [cytosol_0] + K+ [extracellular_0] => ADP [cytosol_0] + Phosphate [cytosol_0] + H+ [cytosol_0] + K+ [cytosol_0]. K plus importing ATPase (EC 3.6.3.10, 3.6.3.12, 7.2.2.d), encoded by Achromobacter_insuavis_AXX_A__.RAST.CDS.3272 or Achromobacter_insuavis_AXX_A__.RAST.CDS.3273 or Achromobacter_insuavis_AXX_A__.RAST.CDS.3271.
- H+ [extracellular_0] + Thiamin [extracellular_0] <=> H+ [cytosol_0] + Thiamin [cytosol_0]. Thiamine transporter, encoded by Achromobacter_insuavis_AXX_A__.RAST.CDS.5786 or Achromobacter_insuavis_AXX_A__.RAST.CDS.2428.
- H2O [cytosol_0] + ATP [cytosol_0] + Thyminose [extracellular_0] => ADP [cytosol_0] + Phosphate [cytosol_0] + H+ [cytosol_0] + Thyminose [cytosol_0]. monosaccharide transporting ATPase (EC 3.6.3.17), encoded by unknown gene and (Achromobacter_insuavis_AXX_A__.RAST.CDS.535 or Achromobacter_insuavis_AXX_A__.RAST.CDS.5600 or Achromobacter_insuavis_AXX_A__.RAST.CDS.1520) and Achromobacter_insuavis_AXX_A__.RAST.CDS.5599 and unknown gene.
- H2O [cytosol_0] + ATP [cytosol_0] + Maltose [extracellular_0] => ADP [cytosol_0] + Phosphate [cytosol_0] + H+ [cytosol_0] + Maltose [cytosol_0]. Maltose-ABC transport (EC 3.6.3.18, 3.6.3.19, 3.A.1.1.-), encoded by unknown genes and Achromobacter_insuavis_AXX_A__.RAST.CDS.2267.
- H+ [extracellular_0] + Acetoacetate [extracellular_0] <=> H+ [cytosol_0] + Acetoacetate [cytosol_0]. acetoacetate transport via proton symport, encoded by Achromobacter_insuavis_AXX_A__.RAST.CDS.1597.
- H+ [extracellular_0] + Butyrate [extracellular_0] <=> H+ [cytosol_0] + Butyrate [cytosol_0]. Butyrate transport via proton symport reversible, encoded by Achromobacter_insuavis_AXX_A__.RAST.CDS.1597.
- H+ [extracellular_0] + L-Lactate [extracellular_0] <=> H+ [cytosol_0] + L-Lactate [cytosol_0]. L-lactate reversible transport via proton symport, encoded by Achromobacter_insuavis_AXX_A__.RAST.CDS.5186.
- Arsenate [cytosol_0] => Arsenate [extracellular_0]. Arsenate transporter, encoded by Achromobacter_insuavis_AXX_A__.RAST.CDS.428.
- H2O [cytosol_0] + ATP [cytosol_0] + L-Glutamate [extracellular_0] => ADP [cytosol_0] + Phosphate [cytosol_0] + L-Glutamate [cytosol_0] + H+ [cytosol_0]. ATP phosphohydrolase polar amino acid importing (EC 3.6.3.21), encoded by (Achromobacter_insuavis_AXX_A__.RAST.CDS.1042 or Achromobacter_insuavis_AXX_A__.RAST.CDS.5195 or Achromobacter_insuavis_AXX_A__.RAST.CDS.754 or Achromobacter_insuavis_AXX_A__.RAST.CDS.5319 or Achromobacter_insuavis_AXX_A__.RAST.CDS.1515 or Achromobacter_insuavis_AXX_A__.RAST.CDS.2126 or Achromobacter_insuavis_AXX_A__.RAST.CDS.1723 or Achromobacter_insuavis_AXX_A__.RAST.CDS.2664) and (Achromobacter_insuavis_AXX_A__.RAST.CDS.2127 or Achromobacter_insuavis_AXX_A__.RAST.CDS.2744 or Achromobacter_insuavis_AXX_A__.RAST.CDS.5155 or Achromobacter_insuavis_AXX_A__.RAST.CDS.2665 or Achromobacter_insuavis_AXX_A__.RAST.CDS.5197 or Achromobacter_insuavis_AXX_A__.RAST.CDS.6289) and Achromobacter_insuavis_AXX_A__.RAST.CDS.2129 and (Achromobacter_insuavis_AXX_A__.RAST.CDS.6290 or Achromobacter_insuavis_AXX_A__.RAST.CDS.4669 or Achromobacter_insuavis_AXX_A__.RAST.CDS.2128 or Achromobacter_insuavis_AXX_A__.RAST.CDS.2666 or Achromobacter_insuavis_AXX_A__.RAST.CDS.2745).
- H2O [cytosol_0] + ATP [cytosol_0] + Isethionate [extracellular_0] => ADP [cytosol_0] + Phosphate [cytosol_0] + H+ [cytosol_0] + Isethionate [cytosol_0]. Isethionate transport via ABC system, encoded by (Achromobacter_insuavis_AXX_A__.RAST.CDS.5180 or Achromobacter_insuavis_AXX_A__.RAST.CDS.2465) and (Achromobacter_insuavis_AXX_A__.RAST.CDS.5181 or Achromobacter_insuavis_AXX_A__.RAST.CDS.657 or Achromobacter_insuavis_AXX_A__.RAST.CDS.4172 or Achromobacter_insuavis_AXX_A__.RAST.CDS.5182 or Achromobacter_insuavis_AXX_A__.RAST.CDS.2467) and (Achromobacter_insuavis_AXX_A__.RAST.CDS.4173 or Achromobacter_insuavis_AXX_A__.RAST.CDS.6208 or Achromobacter_insuavis_AXX_A__.RAST.CDS.2472 or Achromobacter_insuavis_AXX_A__.RAST.CDS.4216 or Achromobacter_insuavis_AXX_A__.RAST.CDS.5183).
- H2O [cytosol_0] + ATP [cytosol_0] + butanesulfonate [extracellular_0] => ADP [cytosol_0] + Phosphate [cytosol_0] + H+ [cytosol_0] + butanesulfonate [cytosol_0]. butanesulfonate transport via ABC system, encoded by (Achromobacter_insuavis_AXX_A__.RAST.CDS.5183 or Achromobacter_insuavis_AXX_A__.RAST.CDS.4216 or Achromobacter_insuavis_AXX_A__.RAST.CDS.2472 or Achromobacter_insuavis_AXX_A__.RAST.CDS.6208 or Achromobacter_insuavis_AXX_A__.RAST.CDS.4173) and (Achromobacter_insuavis_AXX_A__.RAST.CDS.2465 or Achromobacter_insuavis_AXX_A__.RAST.CDS.5180) and (Achromobacter_insuavis_AXX_A__.RAST.CDS.5182 or Achromobacter_insuavis_AXX_A__.RAST.CDS.2467 or Achromobacter_insuavis_AXX_A__.RAST.CDS.5181 or Achromobacter_insuavis_AXX_A__.RAST.CDS.4172 or Achromobacter_insuavis_AXX_A__.RAST.CDS.657).
- H2O [cytosol_0] + ATP [cytosol_0] + BET [extracellular_0] => ADP [cytosol_0] + Phosphate [cytosol_0] + H+ [cytosol_0] + BET [cytosol_0]. Glycine betaine transport via ABC system (EC 3.A.1.12.-), encoded by Achromobacter_insuavis_AXX_A__.RAST.CDS.540 or Achromobacter_insuavis_AXX_A__.RAST.CDS.542.
- Phosphate [cytosol_0] + H+ [cytosol_0] => Phosphate [extracellular_0] + H+ [extracellular_0]. Inorganic phosphate transporter (EC 2.A.20.-.-), encoded by Achromobacter_insuavis_AXX_A__.RAST.CDS.799.
- H2O [cytosol_0] + ATP [cytosol_0] + Gly-Tyr [extracellular_0] => ADP [cytosol_0] + Phosphate [cytosol_0] + H+ [cytosol_0] + Gly-Tyr [cytosol_0]. Gly-Try ABC transporters (EC 3.A.1.5.-), encoded by (Achromobacter_insuavis_AXX_A__.RAST.CDS.4385 or Achromobacter_insuavis_AXX_A__.RAST.CDS.6258 or Achromobacter_insuavis_AXX_A__.RAST.CDS.5162 or Achromobacter_insuavis_AXX_A__.RAST.CDS.5053 or Achromobacter_insuavis_AXX_A__.RAST.CDS.2104 or Achromobacter_insuavis_AXX_A__.RAST.CDS.3286 or Achromobacter_insuavis_AXX_A__.RAST.CDS.440) or (Achromobacter_insuavis_AXX_A__.RAST.CDS.5164 or Achromobacter_insuavis_AXX_A__.RAST.CDS.5389 or Achromobacter_insuavis_AXX_A__.RAST.CDS.4116) or (Achromobacter_insuavis_AXX_A__.RAST.CDS.5054 or Achromobacter_insuavis_AXX_A__.RAST.CDS.2103 or Achromobacter_insuavis_AXX_A__.RAST.CDS.2548 or Achromobacter_insuavis_AXX_A__.RAST.CDS.2454 or Achromobacter_insuavis_AXX_A__.RAST.CDS.439 or Achromobacter_insuavis_AXX_A__.RAST.CDS.3287 or Achromobacter_insuavis_AXX_A__.RAST.CDS.4384 or Achromobacter_insuavis_AXX_A__.RAST.CDS.3162) or (Achromobacter_insuavis_AXX_A__.RAST.CDS.3401 or Achromobacter_insuavis_AXX_A__.RAST.CDS.2551 or Achromobacter_insuavis_AXX_A__.RAST.CDS.2555 or Achromobacter_insuavis_AXX_A__.RAST.CDS.3290 or Achromobacter_insuavis_AXX_A__.RAST.CDS.1362 or Achromobacter_insuavis_AXX_A__.RAST.CDS.220 or Achromobacter_insuavis_AXX_A__.RAST.CDS.6181) or (Achromobacter_insuavis_AXX_A__.RAST.CDS.3404 or Achromobacter_insuavis_AXX_A__.RAST.CDS.1143 or Achromobacter_insuavis_AXX_A__.RAST.CDS.5391 or Achromobacter_insuavis_AXX_A__.RAST.CDS.5166 or Achromobacter_insuavis_AXX_A__.RAST.CDS.2100 or Achromobacter_insuavis_AXX_A__.RAST.CDS.5722 or Achromobacter_insuavis_AXX_A__.RAST.CDS.4377 or Achromobacter_insuavis_AXX_A__.RAST.CDS.441 or Achromobacter_insuavis_AXX_A__.RAST.CDS.6256 or Achromobacter_insuavis_AXX_A__.RAST.CDS.4118).
- H2O [cytosol_0] + ATP [cytosol_0] + Sulfate [extracellular_0] => ADP [cytosol_0] + Phosphate [cytosol_0] + Sulfate [cytosol_0] + H+ [cytosol_0]. sulfate transporting ATPase (EC 3.6.3.25), encoded by (Achromobacter_insuavis_AXX_A__.RAST.CDS.3693 or Achromobacter_insuavis_AXX_A__.RAST.CDS.3692) and (Achromobacter_insuavis_AXX_A__.RAST.CDS.3691 or Achromobacter_insuavis_AXX_A__.RAST.CDS.5172) and (Achromobacter_insuavis_AXX_A__.RAST.CDS.5170 or Achromobacter_insuavis_AXX_A__.RAST.CDS.3689) and (Achromobacter_insuavis_AXX_A__.RAST.CDS.5171 or Achromobacter_insuavis_AXX_A__.RAST.CDS.3690).
- Sulfate [extracellular_0] + H+ [extracellular_0] <=> Sulfate [cytosol_0] + H+ [cytosol_0]. sulfate transport in via proton symport (EC 2.A.53.-.-), encoded by Achromobacter_insuavis_AXX_A__.RAST.CDS.3374 or Achromobacter_insuavis_AXX_A__.RAST.CDS.812 or Achromobacter_insuavis_AXX_A__.RAST.CDS.552.
- H2O [cytosol_0] + ATP [cytosol_0] + fe3 [extracellular_0] => ADP [cytosol_0] + Phosphate [cytosol_0] + H+ [cytosol_0] + fe3 [cytosol_0]. ATP phosphohydrolase ferric ion transporting (EC 3.6.3.30, 7.2.2.e), encoded by unknown gene.
- H+ [cytosol_0] + Na+ [extracellular_0] <=> H+ [extracellular_0] + Na+ [cytosol_0]. Proton sodium antiport, encoded by Achromobacter_insuavis_AXX_A__.RAST.CDS.1808.
- H+ [extracellular_0] + Myristic acid [extracellular_0] <=> H+ [cytosol_0] + Myristic acid [cytosol_0]. Tetradecanoate transport via proton symport, encoded by Achromobacter_insuavis_AXX_A__.RAST.CDS.258.
- Mn2+ [extracellular_0] + H+ [extracellular_0] => Mn2+ [cytosol_0] + H+ [cytosol_0]. manganese transport in via proton symport (EC 2.A.55.-.-), encoded by Achromobacter_insuavis_AXX_A__.RAST.CDS.1150 or Achromobacter_insuavis_AXX_A__.RAST.CDS.6058.
- Co2+ [cytosol_0] <=> Co2+ [extracellular_0]. cobalt transport in/out via permease (no H+), encoded by Achromobacter_insuavis_AXX_A__.RAST.CDS.222 or Achromobacter_insuavis_AXX_A__.RAST.CDS.6263.
- H+ [cytosol_0] + (CH3)3NO [cytosol_0] + 2-Demethylmenaquinol 8 [extracellular_0] <=> H2O [cytosol_0] + (CH3)3N [cytosol_0] + 2-Demethylmenaquinone 8 [extracellular_0]. Trimethylamine N-oxide reductase (demethylmenaquinol 8), encoded by Achromobacter_insuavis_AXX_A__.RAST.CDS.4292.
- H+ [cytosol_0] + (CH3)3NO [cytosol_0] + Menaquinol 8 [extracellular_0] <=> H2O [cytosol_0] + (CH3)3N [cytosol_0] + Menaquinone 8 [extracellular_0]. Trimethylamine N-oxide reductase (menaquinol 8), encoded by Achromobacter_insuavis_AXX_A__.RAST.CDS.4292.
- H2O [cytosol_0] + ATP [cytosol_0] + L-Methionine S-oxide [extracellular_0] => ADP [cytosol_0] + Phosphate [cytosol_0] + H+ [cytosol_0] + L-Methionine S-oxide [cytosol_0]. L-methionine S-oxide transport via ABC system, encoded by (Achromobacter_insuavis_AXX_A__.RAST.CDS.3001 or Achromobacter_insuavis_AXX_A__.RAST.CDS.2470 or Achromobacter_insuavis_AXX_A__.RAST.CDS.6218) and unknown gene and (Achromobacter_insuavis_AXX_A__.RAST.CDS.4924 or Achromobacter_insuavis_AXX_A__.RAST.CDS.1761 or Achromobacter_insuavis_AXX_A__.RAST.CDS.2463 or Achromobacter_insuavis_AXX_A__.RAST.CDS.2471 or Achromobacter_insuavis_AXX_A__.RAST.CDS.6220 or Achromobacter_insuavis_AXX_A__.RAST.CDS.3002 or Achromobacter_insuavis_AXX_A__.RAST.CDS.1635).
- Cl- [cytosol_0] <=> Cl- [extracellular_0]. chlorideion transport out via diffusion, encoded by Achromobacter_insuavis_AXX_A__.RAST.CDS.6087 or Achromobacter_insuavis_AXX_A__.RAST.CDS.5243 or Achromobacter_insuavis_AXX_A__.RAST.CDS.2097.
- 2-Oxoglutarate [extracellular_0] + H+ [extracellular_0] <=> 2-Oxoglutarate [cytosol_0] + H+ [cytosol_0]. Transport of a ketoglutarate extracellular (EC 2.A.1.6.-), encoded by Achromobacter_insuavis_AXX_A__.RAST.CDS.6146.
- H2O [cytosol_0] + ATP [cytosol_0] + Hg2+ [cytosol_0] => ADP [cytosol_0] + Phosphate [cytosol_0] + H+ [cytosol_0] + Hg2+ [extracellular_0]. Mercury (Hg+2) ABC transporter, encoded by Achromobacter_insuavis_AXX_A__.RAST.CDS.4795 or Achromobacter_insuavis_AXX_A__.RAST.CDS.4409.
- H2O [cytosol_0] + ATP [cytosol_0] + Ala-Leu [extracellular_0] => ADP [cytosol_0] + Phosphate [cytosol_0] + H+ [cytosol_0] + Ala-Leu [cytosol_0]. oligopeptide transporting ATPase (EC 3.6.3.23, 3.A.1.5.-), encoded by (Achromobacter_insuavis_AXX_A__.RAST.CDS.2104 or Achromobacter_insuavis_AXX_A__.RAST.CDS.3286 or Achromobacter_insuavis_AXX_A__.RAST.CDS.440 or Achromobacter_insuavis_AXX_A__.RAST.CDS.5162 or Achromobacter_insuavis_AXX_A__.RAST.CDS.5053 or Achromobacter_insuavis_AXX_A__.RAST.CDS.6258 or Achromobacter_insuavis_AXX_A__.RAST.CDS.4385) or (Achromobacter_insuavis_AXX_A__.RAST.CDS.5164 or Achromobacter_insuavis_AXX_A__.RAST.CDS.5389 or Achromobacter_insuavis_AXX_A__.RAST.CDS.4116) or (Achromobacter_insuavis_AXX_A__.RAST.CDS.3287 or Achromobacter_insuavis_AXX_A__.RAST.CDS.4384 or Achromobacter_insuavis_AXX_A__.RAST.CDS.3162 or Achromobacter_insuavis_AXX_A__.RAST.CDS.439 or Achromobacter_insuavis_AXX_A__.RAST.CDS.2454 or Achromobacter_insuavis_AXX_A__.RAST.CDS.5054 or Achromobacter_insuavis_AXX_A__.RAST.CDS.2103 or Achromobacter_insuavis_AXX_A__.RAST.CDS.2548) or (Achromobacter_insuavis_AXX_A__.RAST.CDS.2555 or Achromobacter_insuavis_AXX_A__.RAST.CDS.3401 or Achromobacter_insuavis_AXX_A__.RAST.CDS.2551 or Achromobacter_insuavis_AXX_A__.RAST.CDS.220 or Achromobacter_insuavis_AXX_A__.RAST.CDS.6181 or Achromobacter_insuavis_AXX_A__.RAST.CDS.3290 or Achromobacter_insuavis_AXX_A__.RAST.CDS.1362) or (Achromobacter_insuavis_AXX_A__.RAST.CDS.4118 or Achromobacter_insuavis_AXX_A__.RAST.CDS.441 or Achromobacter_insuavis_AXX_A__.RAST.CDS.6256 or Achromobacter_insuavis_AXX_A__.RAST.CDS.4377 or Achromobacter_insuavis_AXX_A__.RAST.CDS.5722 or Achromobacter_insuavis_AXX_A__.RAST.CDS.2100 or Achromobacter_insuavis_AXX_A__.RAST.CDS.3404 or Achromobacter_insuavis_AXX_A__.RAST.CDS.1143 or Achromobacter_insuavis_AXX_A__.RAST.CDS.5166 or Achromobacter_insuavis_AXX_A__.RAST.CDS.5391).
- H2O [cytosol_0] + ATP [cytosol_0] + Nitrate [extracellular_0] => ADP [cytosol_0] + Phosphate [cytosol_0] + H+ [cytosol_0] + Nitrate [cytosol_0]. nitrate transporting ATPase (EC 3.6.3.26, 7.3.2.e), encoded by Achromobacter_insuavis_AXX_A__.RAST.CDS.4171.
- 2 H+ [cytosol_0] + Nitrate [cytosol_0] + Ubiquinol-8 [cytosol_0] => H2O [cytosol_0] + 2 H+ [extracellular_0] + Nitrite [cytosol_0] + Ubiquinone-8 [cytosol_0]. Nitrate reductase (Ubiquinol-8) (EC 1.7.99.4), encoded by Achromobacter_insuavis_AXX_A__.RAST.CDS.1071 or (Achromobacter_insuavis_AXX_A__.RAST.CDS.5333 and Achromobacter_insuavis_AXX_A__.RAST.CDS.5331 and Achromobacter_insuavis_AXX_A__.RAST.CDS.5330 and Achromobacter_insuavis_AXX_A__.RAST.CDS.5332) or Achromobacter_insuavis_AXX_A__.RAST.CDS.4308 or (Achromobacter_insuavis_AXX_A__.RAST.CDS.4307 and unknown gene and (Achromobacter_insuavis_AXX_A__.RAST.CDS.4306 or Achromobacter_insuavis_AXX_A__.RAST.CDS.4291) and unknown gene).
- H+ [extracellular_0] + Nitrate [extracellular_0] <=> H+ [cytosol_0] + Nitrate [cytosol_0]. nitrate transport in via proton symport, encoded by Achromobacter_insuavis_AXX_A__.RAST.CDS.5893 or Achromobacter_insuavis_AXX_A__.RAST.CDS.4406.
- H2O [cytosol_0] + ATP [cytosol_0] + L-Cysteate [extracellular_0] => ADP [cytosol_0] + Phosphate [cytosol_0] + H+ [cytosol_0] + L-Cysteate [cytosol_0]. cysteate transport via ABC system, encoded by (Achromobacter_insuavis_AXX_A__.RAST.CDS.2467 or Achromobacter_insuavis_AXX_A__.RAST.CDS.5182 or Achromobacter_insuavis_AXX_A__.RAST.CDS.4172 or Achromobacter_insuavis_AXX_A__.RAST.CDS.657 or Achromobacter_insuavis_AXX_A__.RAST.CDS.5181) and (Achromobacter_insuavis_AXX_A__.RAST.CDS.2465 or Achromobacter_insuavis_AXX_A__.RAST.CDS.5180) and (Achromobacter_insuavis_AXX_A__.RAST.CDS.4173 or Achromobacter_insuavis_AXX_A__.RAST.CDS.5183 or Achromobacter_insuavis_AXX_A__.RAST.CDS.4216 or Achromobacter_insuavis_AXX_A__.RAST.CDS.2472 or Achromobacter_insuavis_AXX_A__.RAST.CDS.6208).
- H2O [cytosol_0] + ATP [cytosol_0] + gly-asp-L [extracellular_0] => ADP [cytosol_0] + Phosphate [cytosol_0] + H+ [cytosol_0] + gly-asp-L [cytosol_0]. oligopeptide transporting ATPase (EC 3.6.3.23), encoded by (Achromobacter_insuavis_AXX_A__.RAST.CDS.2104 or Achromobacter_insuavis_AXX_A__.RAST.CDS.440 or Achromobacter_insuavis_AXX_A__.RAST.CDS.3286 or Achromobacter_insuavis_AXX_A__.RAST.CDS.5162 or Achromobacter_insuavis_AXX_A__.RAST.CDS.5053 or Achromobacter_insuavis_AXX_A__.RAST.CDS.6258 or Achromobacter_insuavis_AXX_A__.RAST.CDS.4385) or (Achromobacter_insuavis_AXX_A__.RAST.CDS.5164 or Achromobacter_insuavis_AXX_A__.RAST.CDS.5389 or Achromobacter_insuavis_AXX_A__.RAST.CDS.4116) or (Achromobacter_insuavis_AXX_A__.RAST.CDS.5054 or Achromobacter_insuavis_AXX_A__.RAST.CDS.2103 or Achromobacter_insuavis_AXX_A__.RAST.CDS.2548 or Achromobacter_insuavis_AXX_A__.RAST.CDS.439 or Achromobacter_insuavis_AXX_A__.RAST.CDS.2454 or Achromobacter_insuavis_AXX_A__.RAST.CDS.3287 or Achromobacter_insuavis_AXX_A__.RAST.CDS.4384 or Achromobacter_insuavis_AXX_A__.RAST.CDS.3162) or (Achromobacter_insuavis_AXX_A__.RAST.CDS.2551 or Achromobacter_insuavis_AXX_A__.RAST.CDS.3401 or Achromobacter_insuavis_AXX_A__.RAST.CDS.2555 or Achromobacter_insuavis_AXX_A__.RAST.CDS.3290 or Achromobacter_insuavis_AXX_A__.RAST.CDS.1362 or Achromobacter_insuavis_AXX_A__.RAST.CDS.6181 or Achromobacter_insuavis_AXX_A__.RAST.CDS.220) or (Achromobacter_insuavis_AXX_A__.RAST.CDS.4118 or Achromobacter_insuavis_AXX_A__.RAST.CDS.1143 or Achromobacter_insuavis_AXX_A__.RAST.CDS.3404 or Achromobacter_insuavis_AXX_A__.RAST.CDS.5391 or Achromobacter_insuavis_AXX_A__.RAST.CDS.5166 or Achromobacter_insuavis_AXX_A__.RAST.CDS.5722 or Achromobacter_insuavis_AXX_A__.RAST.CDS.2100 or Achromobacter_insuavis_AXX_A__.RAST.CDS.4377 or Achromobacter_insuavis_AXX_A__.RAST.CDS.441 or Achromobacter_insuavis_AXX_A__.RAST.CDS.6256).
- H2O [cytosol_0] + ATP [cytosol_0] + Fe(III)dicitrate [extracellular_0] => ADP [cytosol_0] + Phosphate [cytosol_0] + H+ [cytosol_0] + Fe(III)dicitrate [cytosol_0]. Fe(III)dicitrate-ABC transport (EC 3.6.3.34, 7.2.2.r), encoded by (Achromobacter_insuavis_AXX_A__.RAST.CDS.5203 or Achromobacter_insuavis_AXX_A__.RAST.CDS.2925) and unknown gene.
- Phosphate [extracellular_0] + 3 Na+ [extracellular_0] <=> Phosphate [cytosol_0] + 3 Na+ [cytosol_0]. phosphate transport inout via three Na plus symporter (EC 2.A.58.-.-), encoded by Achromobacter_insuavis_AXX_A__.RAST.CDS.3749.
- H2O [cytosol_0] + ATP [cytosol_0] + MOPS [extracellular_0] => ADP [cytosol_0] + Phosphate [cytosol_0] + H+ [cytosol_0] + MOPS [cytosol_0]. MOPS transport via ABC system, encoded by (Achromobacter_insuavis_AXX_A__.RAST.CDS.4173 or Achromobacter_insuavis_AXX_A__.RAST.CDS.6208 or Achromobacter_insuavis_AXX_A__.RAST.CDS.2472 or Achromobacter_insuavis_AXX_A__.RAST.CDS.4216 or Achromobacter_insuavis_AXX_A__.RAST.CDS.5183) and (Achromobacter_insuavis_AXX_A__.RAST.CDS.5182 or Achromobacter_insuavis_AXX_A__.RAST.CDS.2467 or Achromobacter_insuavis_AXX_A__.RAST.CDS.5181 or Achromobacter_insuavis_AXX_A__.RAST.CDS.657 or Achromobacter_insuavis_AXX_A__.RAST.CDS.4172) and (Achromobacter_insuavis_AXX_A__.RAST.CDS.5180 or Achromobacter_insuavis_AXX_A__.RAST.CDS.2465).
- 0.5 O2 [cytosol_0] + 2 H+ [cytosol_0] + Menaquinol 8 [cytosol_0] => H2O [cytosol_0] + 2 H+ [extracellular_0] + Menaquinone 8 [cytosol_0]. cytochrome oxidase bd (menaquinol-8: 2 protons), encoded by Achromobacter_insuavis_AXX_A__.RAST.CDS.2311 or (Achromobacter_insuavis_AXX_A__.RAST.CDS.1045 or Achromobacter_insuavis_AXX_A__.RAST.CDS.964) or (Achromobacter_insuavis_AXX_A__.RAST.CDS.3179 or Achromobacter_insuavis_AXX_A__.RAST.CDS.1739 or Achromobacter_insuavis_AXX_A__.RAST.CDS.1412) or Achromobacter_insuavis_AXX_A__.RAST.CDS.2312 or (Achromobacter_insuavis_AXX_A__.RAST.CDS.1047 or Achromobacter_insuavis_AXX_A__.RAST.CDS.966) or (Achromobacter_insuavis_AXX_A__.RAST.CDS.1413 or Achromobacter_insuavis_AXX_A__.RAST.CDS.1738 or Achromobacter_insuavis_AXX_A__.RAST.CDS.3180) or Achromobacter_insuavis_AXX_A__.RAST.CDS.3598 or (Achromobacter_insuavis_AXX_A__.RAST.CDS.1048 or Achromobacter_insuavis_AXX_A__.RAST.CDS.967) or (Achromobacter_insuavis_AXX_A__.RAST.CDS.1046 or Achromobacter_insuavis_AXX_A__.RAST.CDS.965).